One subsystem of Gonzalez2010_N_pharaonis_metabolism (ankueken/concordant_complexes), a genome-scale metabolic model of an organism or community that the file does not name: 12 reactions.
The model file names no subsystems; reactions are grouped by the subsystem or pathway that their identifiers have in BiGG, VMH, KEGG or MetaCyc, so a group may be only a fragment of its pathway.

- ATP + 5-(2-Hydroxyethyl)-4-methylthiazole → 4-Methyl-5-(2-phosphoethyl)-thiazole + ADP + H+ in the intracellular. 2.7.1.50, no gene assigned.
- 4-Methyl-5-(2-phosphoethyl)-thiazole + 2-Methyl-4-amino-5-hydroxymethylpyrimidine diphosphate → Pyrophosphate + Thiamin monophosphate in the intracellular. 2.5.1.3, no gene assigned.
- H2O + Thiamin monophosphate → Orthophosphate + Thiamin in the intracellular. 3.1.3.-, no gene assigned.
- ATP + Thiamin monophosphate → ADP + Thiamin diphosphate in the intracellular. 2.7.4.16, no gene assigned.
- H2O + Thiamin diphosphate → Orthophosphate + Thiamin monophosphate + H+ in the intracellular. 3.6.1.15, no gene assigned.
- Aminoimidazole ribotide → 4-Amino-5-hydroxymethyl-2-methylpyrimidine in the intracellular. ThiC, no gene assigned.
- ATP + 4-Amino-5-hydroxymethyl-2-methylpyrimidine → 4-Amino-2-methyl-5-phosphomethylpyrimidine + ADP + H+ in the intracellular. 2.7.1.49, no gene assigned.
- 4-Amino-2-methyl-5-phosphomethylpyrimidine + ATP → ADP + 2-Methyl-4-amino-5-hydroxymethylpyrimidine diphosphate in the intracellular. 2.7.4.7, no gene assigned.
- ATP → Pyrophosphate + Thiamine biosynthesis intermediate 4 in the intracellular. ThiF, no gene assigned.
- Thiamine biosynthesis intermediate 3 + Thiamine biosynthesis intermediate 4 → Thiamine biosynthesis intermediate 5 in the intracellular. ThiI, no gene assigned.
- Glycine → Iminoglycine + 3 H+ in the intracellular. 1.4.3.19, no gene assigned.
- L-Cysteine → Thiamine biosynthesis intermediate 3 + L-Alanine in the intracellular. 2.8.1.7, no gene assigned.

Subsystem: Thiamine metabolism